One subsystem of AGORA 1.03 Bacteroides pyogenes DSM20611, a genome-scale metabolic model of Bacteroides pyogenes DSM20611: 3 reactions and 6 genes.

- NAD+ + Prephenate → 3-(4-hydroxyphenyl)pyruvate + CO2 + NADH in the cytosol. prephenate dehydrogenase (EC 1.3.1.12), encoded by g.207059.CDS.1875.
- 2-Oxoglutarate + L-tyrosine ⇌ 3-(4-hydroxyphenyl)pyruvate + L-glutamate(1-) in the cytosol. Tyrosine Transaminase (EC 2.6.1.1, 2.6.1.5, 2.6.1.57), encoded by (g.207059.CDS.476 or g.207059.CDS.1701 or g.207059.CDS.960 or g.207059.CDS.1576) or g.207059.CDS.960 or (unknown gene and g.207059.CDS.323).
- NADP+ + Prephenate → 3-(4-hydroxyphenyl)pyruvate + CO2 + NADPH in the cytosol. PrephenateNADP+ oxidoreductase(decarboxylating) (EC 1.3.1.13), encoded by g.207059.CDS.1875.

Genes: g.207059.CDS.1875, g.207059.CDS.476, g.207059.CDS.1701, g.207059.CDS.960, g.207059.CDS.1576, g.207059.CDS.323

Subsystem: Tyrosine metabolism